Metabolic pathways - Pedobacter cryoconitis (part 7 of 7)
KEGG pathway pcm01100
Organism: Pedobacter cryoconitis (Prokaryotes > Bacteria > Bacteroidota > Pedobacter)
Projected from a reference pathway through KEGG orthologs, so not all of it need apply to this organism.

## Further reactions
* D-Galactose <=> D-Tagatose (R13545, EC 5.3.1.4). Catalysed by L-arabinose isomerase: AY601_0609.
* Arabinan <=> L-Arabinose. Arabinan + H2O <=> Arabinan + L-Arabinose (R01762, EC 3.2.1.55). Catalysed by alpha-L-arabinofuranosidase: AY601_0624, AY601_0625.
* Lactose <=> alpha-D-Glucose + D-Galactose. Lactose + H2O <=> alpha-D-Glucose + D-Galactose (R01678, EC 3.2.1.23). Catalysed by beta-galactosidase: AY601_1182, AY601_1183.
* sn-Glycerol 3-phosphate <=> Glycerone phosphate. sn-Glycerol 3-phosphate + NAD+ <=> Glycerone phosphate + NADH + H+ (R00842, EC 1.1.1.94). Catalysed by glycerol-3-phosphate dehydrogenase (NAD(P)+): AY601_3568.
* sn-Glycerol 3-phosphate <=> Glycerone phosphate. sn-Glycerol 3-phosphate + NADP+ <=> Glycerone phosphate + NADPH + H+ (R00844, EC 1.1.1.94). Catalysed by glycerol-3-phosphate dehydrogenase (NAD(P)+): AY601_3568.
* sn-Glycerol 3-phosphate <=> Glycerol. ATP + Glycerol <=> ADP + sn-Glycerol 3-phosphate (R00847, EC 2.7.1.30). Catalysed by glycerol kinase: AY601_3228.
* sn-Glycerol 3-phosphate <=> Glycerone phosphate. sn-Glycerol 3-phosphate + FAD <=> Glycerone phosphate + FADH2 (R00848, EC 1.1.5.3). Catalysed by glycerol-3-phosphate dehydrogenase: AY601_3229.
* sn-Glycerol 3-phosphate <=> 1-Acyl-sn-glycerol 3-phosphate. Acyl phosphate + sn-Glycerol 3-phosphate <=> 1-Acyl-sn-glycerol 3-phosphate + Orthophosphate (R12241, EC 2.3.1.275). Catalysed by acyl phosphate:glycerol-3-phosphate acyltransferase: AY601_3288.
* N-Acetyl-D-glucosamine 6-phosphate <=> D-Glucosamine 6-phosphate. N-Acetyl-D-glucosamine 6-phosphate + H2O <=> D-Glucosamine 6-phosphate + Acetate (R02059, EC 3.5.1.25). Catalysed by N-acetylglucosamine-6-phosphate deacetylase: AY601_4011.
* N-Acetyl-D-glucosamine 6-phosphate <=> N-Acetylmuramic acid 6-phosphate. (R)-Lactate + N-Acetyl-D-glucosamine 6-phosphate <=> N-Acetylmuramic acid 6-phosphate + H2O (R08555, EC 4.2.1.126). Catalysed by N-acetylmuramic acid 6-phosphate etherase: AY601_4641.
* Phytic acid <=> D-myo-Inositol 1,2,4,5,6-pentakisphosphate. Phytic acid + H2O <=> D-myo-Inositol 1,2,4,5,6-pentakisphosphate + Orthophosphate (R03371, EC 3.1.3.8). Catalysed by 3-phytase: AY601_1374.
* Globotriaosylceramide <=> Globoside. H2O + Globoside <=> N-Acetyl-D-galactosamine + Globotriaosylceramide (R05963, EC 3.2.1.52). Catalysed by hexosaminidase: AY601_1662, AY601_2519, AY601_4196, AY601_4777.
* GM3 <=> GM2. GM2 + H2O <=> GM3 + N-Acetyl-D-galactosamine (R06004, EC 3.2.1.52). Catalysed by hexosaminidase: AY601_1662, AY601_2519, AY601_4196, AY601_4777.
* Pectate <=> 4-(4-Deoxy-alpha-D-gluc-4-enuronosyl)-D-galacturonate. Pectate <=> 4-(4-Deoxy-alpha-D-gluc-4-enuronosyl)-D-galacturonate + Pectate (R02361, EC 4.2.2.2). Catalysed by pectate lyase: AY601_1585.
* 5-Dehydro-4-deoxy-D-glucuronate <=> (4S)-4,6-Dihydroxy-2,5-dioxohexanoate (R04383, EC 5.3.1.17). Catalysed by 4-deoxy-L-threo-5-hexosulose-uronate ketol-isomerase: AY601_2710.
* 4-Deoxy-L-threo-hex-4-enopyranuronate <=> 5-Dehydro-4-deoxy-D-glucuronate (R13196, EC 4.2.99.25). Catalysed by unsaturated pyranuronate lyase: AY601_1650, AY601_2144.
* Cardiolipin <=> Phosphatidylglycerol. 2 Phosphatidylglycerol <=> Cardiolipin + Glycerol (R07390, EC 2.7.8.-). Catalysed by cardiolipin synthase A/B: AY601_1369.
* D-Glucose 6-phosphate <=> D-Fructose 6-phosphate (R00771, EC 5.3.1.9). Catalysed by glucose-6-phosphate isomerase: AY601_3849.
* D-Glucose 6-phosphate <=> 1D-myo-Inositol 3-phosphate (R07324, EC 5.5.1.4). Catalysed by myo-inositol-1-phosphate synthase: AY601_0779.
* Lactosylceramide <=> Glucosylceramide. Lactosylceramide + H2O <=> Glucosylceramide + D-Galactose (R03355, EC 3.2.1.23). Catalysed by beta-galactosidase: AY601_1182, AY601_1183.
* Lactosylceramide sulfate <=> Gangliotriaosylceramide-II3 sulfate. Gangliotriaosylceramide-II3 sulfate + H2O <=> Lactosylceramide sulfate + N-Acetyl-D-galactosamine (R12963, EC 3.2.1.52). Catalysed by hexosaminidase: AY601_1662, AY601_2519, AY601_4196, AY601_4777.
* Glutathione <=> Cys-Gly. Glutathione + H2O <=> Cys-Gly + L-Glutamate (R00494, EC 3.4.19.13). Catalysed by gamma-glutamyltranspeptidase / glutathione hydrolase: AY601_0985, AY601_3566.
* Cys-Gly <=> Glycine + L-Cysteine. Cys-Gly + H2O <=> L-Cysteine + Glycine (R00899, EC 3.4.11.2, 3.4.13.-). Catalysed by aminopeptidase N: AY601_0756, AY601_0833; dipeptidase D: AY601_2401.
* Glutathione <=> (5-L-Glutamyl)-L-amino acid. Glutathione + L-Amino acid <=> Cys-Gly + (5-L-Glutamyl)-L-amino acid (R01262, EC 2.3.2.2). Catalysed by gamma-glutamyltranspeptidase / glutathione hydrolase: AY601_0985, AY601_3566.
* R-S-Glutathione <=> R-S-Cysteinylglycine. R-S-Glutathione + H2O <=> R-S-Cysteinylglycine + L-Glutamate (R03916, EC 2.3.2.2). Catalysed by gamma-glutamyltranspeptidase / glutathione hydrolase: AY601_0985, AY601_3566.
* R-S-Cysteinylglycine <=> S-Substituted L-cysteine. R-S-Cysteinylglycine + H2O <=> S-Substituted L-cysteine + Glycine (R04951, EC 3.4.11.2, 3.4.13.-). Catalysed by aminopeptidase N: AY601_0756, AY601_0833; dipeptidase D: AY601_2401.
* Glutathione disulfide <=> Glutathione. Hydrogen peroxide + 2 Glutathione <=> Glutathione disulfide + 2 H2O (R00274, EC 1.11.1.9). Catalysed by glutathione peroxidase: AY601_1324, AY601_3281.
* L-Fucose <=> L-Fucono-1,5-lactone. L-Fucose + NAD+ <=> L-Fucono-1,5-lactone + NADH + H+ (R08926, EC 1.1.1.122). Catalysed by D-threo-aldose 1-dehydrogenase: AY601_2631.
* L-Fucono-1,5-lactone <=> L-Fuconate. L-Fucono-1,5-lactone + H2O <=> L-Fuconate (R10689, EC 3.1.1.120). Catalysed by L-fucono-1,5-lactonase: AY601_4929.
* Nitroalkane <=> Nitrite. Ethylnitronate + Oxygen + Reduced FMN <=> Acetaldehyde + Nitrite + FMN + H2O (R00025, EC 1.13.12.16). Catalysed by nitronate monooxygenase: AY601_4720.
* Peptide <=> L-Proline. Peptide + H2O <=> L-Proline + Peptide (R00135, EC 3.4.11.5). Catalysed by proline iminopeptidase: AY601_4309.
* 4-Hydroxy-2-oxoglutarate <=> Glyoxylate. 4-Hydroxy-2-oxoglutarate <=> Pyruvate + Glyoxylate (R00470, EC 4.1.3.42). Catalysed by 2-dehydro-3-deoxyphosphogluconate aldolase / (4S)-4-hydroxy-2-oxoglutarate aldolase: AY601_1659, AY601_2707.
* L-Asparagine <=> L-Aspartate. L-Asparagine + H2O <=> L-Aspartate + Ammonia (R00485, EC 3.5.1.1). Catalysed by L-asparaginase: AY601_3669; L-asparaginase / beta-aspartyl-peptidase: AY601_0699, AY601_3955.
* ITP <=> IMP. ITP + H2O <=> IMP + Diphosphate (R00720, EC 3.6.1.66). Catalysed by XTP/dITP diphosphohydrolase: AY601_3697.
* ITP <=> IDP. ATP + IDP <=> ADP + ITP (R00722, EC 2.7.4.6). Catalysed by nucleoside-diphosphate kinase: AY601_3673.
* Ethanol <=> Acetaldehyde. Ethanol + NADP+ <=> Acetaldehyde + NADPH + H+ (R00746, EC 1.1.1.2). Catalysed by alcohol dehydrogenase (NADP+): AY601_0720, AY601_4049.
* Ethanol <=> Acetaldehyde. Ethanol + NAD+ <=> Acetaldehyde + NADH + H+ (R00754, EC 1.1.1.1). Catalysed by S-(hydroxymethyl)glutathione dehydrogenase / alcohol dehydrogenase: AY601_1613.
* D-Sorbitol <=> D-Fructose. D-Sorbitol + NAD+ <=> D-Fructose + NADH + H+ (R00875, EC 1.1.1.14). Catalysed by L-iditol 2-dehydrogenase: AY601_1441.
* Dolichyl phosphate D-mannose <=> GDP-mannose + Dolichyl phosphate. GDP-mannose + Dolichyl phosphate <=> GDP + Dolichyl phosphate D-mannose (R01009, EC 2.4.1.83). Catalysed by dolichol-phosphate mannosyltransferase: AY601_0386.
* ADP-ribose <=> D-Ribose 5-phosphate. ADP-ribose + H2O <=> AMP + D-Ribose 5-phosphate (R01054, EC 3.6.1.13, 3.6.1.-). Catalysed by ADP-ribose diphosphatase: AY601_0005, AY601_3902.
* Histamine <=> L-Histidine. L-Histidine <=> Histamine + CO2 (R01167, EC 4.1.1.22). Catalysed by histidine decarboxylase: AY601_1282, AY601_2413.
* O-Acetyl-L-homoserine <=> L-Homocysteine. O-Acetyl-L-homoserine + Hydrogen sulfide <=> L-Homocysteine + Acetate (R01287, EC 2.5.1.49). Catalysed by O-acetylhomoserine (thiol)-lyase: AY601_1711.
* 2-Oxosuccinamate <=> Oxaloacetate. 2-Oxosuccinamate + H2O <=> Oxaloacetate + Ammonia (R00348, EC 3.5.1.3). Catalysed by omega-amidase: AY601_1313.
* Acyl-[acyl-carrier protein] <=> trans-2,3-Dehydroacyl-[acyl-carrier protein]. Acyl-[acyl-carrier protein] + NADP+ <=> trans-2,3-Dehydroacyl-[acyl-carrier protein] + NADPH + H+ (R01404, EC 1.3.1.10). Catalysed by enoyl-[acyl-carrier protein] reductase I: AY601_3324.
* 1,4-beta-D-Xylan <=> D-Xylose. D-Xylose + 1,4-beta-D-Xylan <=> 1,4-beta-D-Xylan + H2O (R01433, EC 3.2.1.37). Catalysed by xylan 1,4-beta-xylosidase: AY601_2993, AY601_4796.
* D-Xylose <=> D-Xylulose (R01432, EC 5.3.1.5). Catalysed by xylose isomerase: AY601_1000.
* Cob(I)alamin <=> Cobamide coenzyme. ATP + Cob(I)alamin <=> Triphosphate + Cobamide coenzyme (R01492, EC 2.5.1.17). Catalysed by cob(I)alamin adenosyltransferase: AY601_0644, AY601_0793.
* Deoxycytidine <=> dCMP. dCMP + H2O <=> Deoxycytidine + Orthophosphate (R01664, EC 3.1.3.5). Catalysed by 5'-nucleotidase: AY601_1326, AY601_2697, AY601_3263; 5'/3'-nucleotidase: AY601_4882.
* Deoxycytidine <=> dCMP. ATP + Deoxycytidine <=> ADP + dCMP (R01666, EC 2.7.1.74). Catalysed by deoxyadenosine/deoxycytidine kinase: AY601_0640.
* Pyridoxal <=> Pyridoxamine. Pyridoxamine + H2O + Oxygen <=> Pyridoxal + Ammonia + Hydrogen peroxide (R01710, EC 1.4.3.5). Catalysed by pyridoxamine 5'-phosphate oxidase: AY601_1694.
* Pyridoxal <=> Pyridoxine. Pyridoxine + Oxygen <=> Pyridoxal + Hydrogen peroxide (R01711, EC 1.4.3.5). Catalysed by pyridoxamine 5'-phosphate oxidase: AY601_1694.
* (R)-S-Lactoylglutathione <=> (R)-Lactate. (R)-S-Lactoylglutathione + H2O <=> Glutathione + (R)-Lactate (R01736, EC 3.1.2.6). Catalysed by hydroxyacylglutathione hydrolase: AY601_4375.
* O-Acetyl-L-homoserine <=> L-Homoserine. Acetyl-CoA + L-Homoserine <=> CoA + O-Acetyl-L-homoserine (R01776, EC 2.3.1.31). Catalysed by homoserine O-acetyltransferase/O-succinyltransferase: AY601_1712.
* O-Acetyl-L-homoserine <=> L-Homocysteine. O-Acetyl-L-homoserine + Thiosulfate + Thioredoxin + H+ <=> L-Homocysteine + Sulfite + Thioredoxin disulfide + Acetate (R02026). Catalysed by cystathionine gamma-synthase: AY601_1710; O-acetylhomoserine (thiol)-lyase: AY601_1711.
* Imidazole-4-acetaldehyde <=> Imidazole-4-acetate. Imidazole-4-acetaldehyde + NAD+ + H2O <=> Imidazole-4-acetate + NADH + H+ (R04065, EC 1.2.1.3). Catalysed by aldehyde dehydrogenase (NAD+): AY601_1661.
* Nicotinamide-beta-riboside <=> Nicotinamide. Nicotinamide-beta-riboside + Orthophosphate <=> Nicotinamide + alpha-D-Ribose 1-phosphate (R02294, EC 2.4.2.1). Catalysed by purine-nucleoside phosphorylase: AY601_3582.
* Nicotinamide-beta-riboside <=> Nicotinamide D-ribonucleotide. Nicotinamide D-ribonucleotide + H2O <=> Nicotinamide-beta-riboside + Orthophosphate (R02323, EC 3.1.3.5). Catalysed by 5'-nucleotidase: AY601_1326, AY601_2697, AY601_3263; 5'/3'-nucleotidase: AY601_4882.
* Nicotinamide D-ribonucleotide <=> NAD+. ATP + Nicotinamide D-ribonucleotide <=> Diphosphate + NAD+ (R00137, EC 2.7.7.18). Catalysed by nicotinate-nucleotide adenylyltransferase: AY601_4319.
* L-Rhamnose <=> L-Rhamnulose (R02437, EC 5.3.1.14). Catalysed by L-rhamnose isomerase / sugar isomerase: AY601_2090.
* Deoxycytidine <=> Deoxyuridine. Deoxycytidine + H2O <=> Deoxyuridine + Ammonia (R02485, EC 3.5.4.5). Catalysed by cytidine deaminase: AY601_4975.
* Deoxyuridine <=> dUMP. ATP + Deoxyuridine <=> ADP + dUMP (R02099, EC 2.7.1.21). Catalysed by thymidine kinase: AY601_3463.
* Deoxyuridine <=> dUMP. dUMP + H2O <=> Deoxyuridine + Orthophosphate (R02102, EC 3.1.3.5). Catalysed by 5'-nucleotidase: AY601_1326, AY601_2697, AY601_3263; 5'/3'-nucleotidase: AY601_4882.
* Deoxyuridine <=> Uracil. Deoxyuridine + Orthophosphate <=> Uracil + 2-Deoxy-D-ribose 1-phosphate (R02484, EC 2.4.2.3, 2.4.2.1). Catalysed by uridine phosphorylase: AY601_1418; purine-nucleoside phosphorylase: AY601_3582.
* (R)-S-Lactoylglutathione <=> Methylglyoxal. (R)-S-Lactoylglutathione <=> Glutathione + Methylglyoxal (R02530, EC 4.4.1.5). Catalysed by lactoylglutathione lyase: AY601_0142, AY601_4938.
* beta-D-Fructose 6-phosphate <=> alpha-D-Glucose 6-phosphate. alpha-D-Glucose 6-phosphate <=> beta-D-Fructose 6-phosphate (R02740, EC 5.3.1.9). Catalysed by glucose-6-phosphate isomerase: AY601_3849.
* 3-Oxoacyl-[acyl-carrier protein] <=> (3R)-3-Hydroxyacyl-[acyl-carrier protein]. (3R)-3-Hydroxyacyl-[acyl-carrier protein] + NADP+ <=> 3-Oxoacyl-[acyl-carrier protein] + NADPH + H+ (R02767, EC 1.1.1.100). Catalysed by 3-oxoacyl-[acyl-carrier protein] reductase: AY601_1653, AY601_1860, AY601_1861, AY601_3116, AY601_3550.
* (3R)-3-Hydroxyacyl-[acyl-carrier protein] <=> trans-2,3-Dehydroacyl-[acyl-carrier protein]. (3R)-3-Hydroxyacyl-[acyl-carrier protein] <=> trans-2,3-Dehydroacyl-[acyl-carrier protein] + H2O (R10208, EC 4.2.1.59). Catalysed by 3-hydroxyacyl-[acyl-carrier-protein] dehydratase: AY601_2493; UDP-3-O-[3-hydroxymyristoyl] N-acetylglucosamine deacetylase / 3-hydroxyacyl-[acyl-carrier-protein] dehydratase: AY601_4230.
* UDP-N-acetylmuramoyl-L-alanine <=> UDP-N-acetylmuramoyl-L-alanyl-D-glutamate. ATP + UDP-N-acetylmuramoyl-L-alanine + D-Glutamate <=> ADP + Orthophosphate + UDP-N-acetylmuramoyl-L-alanyl-D-glutamate (R02783, EC 6.3.2.9). Catalysed by UDP-N-acetylmuramoylalanine--D-glutamate ligase: AY601_0028.
* UDP-N-acetylmuramoyl-L-alanyl-gamma-D-glutamyl-L-lysine <=> UDPMurNAc(oyl-L-Ala-D-gamma-Glu-L-Lys-D-Ala-D-Ala). ATP + UDP-N-acetylmuramoyl-L-alanyl-gamma-D-glutamyl-L-lysine + D-Alanyl-D-alanine <=> ADP + Orthophosphate + UDPMurNAc(oyl-L-Ala-D-gamma-Glu-L-Lys-D-Ala-D-Ala) (R04573, EC 6.3.2.10). Catalysed by Alr-MurF fusion protein: AY601_0302; UDP-N-acetylmuramoyl-tripeptide--D-alanyl-D-alanine ligase: AY601_4134.
* UDPMurNAc(oyl-L-Ala-D-gamma-Glu-L-Lys-D-Ala-D-Ala) <=> MurAc(oyl-L-Ala-D-gamma-Glu-L-Lys-D-Ala-D-Ala)-diphospho-undecaprenol. UDPMurNAc(oyl-L-Ala-D-gamma-Glu-L-Lys-D-Ala-D-Ala) + di-trans,poly-cis-Undecaprenyl phosphate <=> UMP + MurAc(oyl-L-Ala-D-gamma-Glu-L-Lys-D-Ala-D-Ala)-diphospho-undecaprenol (R05629, EC 2.7.8.13). Catalysed by phospho-N-acetylmuramoyl-pentapeptide-transferase: AY601_0027.
* MurAc(oyl-L-Ala-D-gamma-Glu-L-Lys-D-Ala-D-Ala)-diphospho-undecaprenol <=> Undecaprenyl-diphospho-N-acetylmuramoyl-(N-acetylglucosamine)-L-alanyl-gamma-D-glutamyl-L-lysyl-D-alanyl-D-alanine. MurAc(oyl-L-Ala-D-gamma-Glu-L-Lys-D-Ala-D-Ala)-diphospho-undecaprenol + UDP-N-acetyl-alpha-D-glucosamine <=> Undecaprenyl-diphospho-N-acetylmuramoyl-(N-acetylglucosamine)-L-alanyl-gamma-D-glutamyl-L-lysyl-D-alanyl-D-alanine + UDP (R05662, EC 2.4.1.227). Catalysed by UDP-N-acetylglucosamine--N-acetylmuramyl-(pentapeptide) pyrophosphoryl-undecaprenol N-acetylglucosamine transferase: AY601_0030.
* XTP <=> Xanthosine 5'-phosphate. XTP + H2O <=> Xanthosine 5'-phosphate + Diphosphate (R02720, EC 3.6.1.66). Catalysed by XTP/dITP diphosphohydrolase: AY601_3697.
* Pantetheine <=> Pantetheine 4'-phosphate. ATP + Pantetheine <=> ADP + Pantetheine 4'-phosphate (R02971, EC 2.7.1.33). Catalysed by type III pantothenate kinase: AY601_4503.
* UDP-N-acetylmuramoyl-L-alanine <=> UDP-N-acetylmuramate. ATP + UDP-N-acetylmuramate + L-Alanine <=> ADP + Orthophosphate + UDP-N-acetylmuramoyl-L-alanine (R03193, EC 6.3.2.8). Catalysed by UDP-N-acetylmuramate--alanine ligase: AY601_0031.
* O-Acetyl-L-homoserine <=> L-Cystathionine. O-Acetyl-L-homoserine + L-Cysteine <=> L-Cystathionine + Acetate (R03217, EC 2.5.1.48). Catalysed by cystathionine gamma-synthase: AY601_1710.
* 4-Trimethylammoniobutanal <=> 4-Trimethylammoniobutanoate. 4-Trimethylammoniobutanal + NAD+ + H2O <=> 4-Trimethylammoniobutanoate + NADH + H+ (R03283, EC 1.2.1.3). Catalysed by aldehyde dehydrogenase (NAD+): AY601_1661.
* 2-Carboxy-2,5-dihydro-5-oxofuran-2-acetate <=> 2-Oxo-2,3-dihydrofuran-5-acetate. 2-Carboxy-2,5-dihydro-5-oxofuran-2-acetate <=> 2-Oxo-2,3-dihydrofuran-5-acetate + CO2 (R03470, EC 4.1.1.44). Catalysed by 4-carboxymuconolactone decarboxylase: AY601_0526.
* 3'-AMP <=> Adenosine. 3'-AMP + H2O <=> Adenosine + Orthophosphate (R01562, EC 3.1.3.6). Catalysed by 5'/3'-nucleotidase: AY601_4882.
* 3'-UMP <=> Uridine. 3'-UMP + H2O <=> Uridine + Orthophosphate (R01877, EC 3.1.3.6). Catalysed by 5'/3'-nucleotidase: AY601_4882.
* Carbamate <=> Carbamoyl phosphate. ATP + Carbamate <=> ADP + Carbamoyl phosphate (R01395, EC 6.3.5.5). Catalysed by carbamoyl-phosphate synthase large subunit: AY601_4000; carbamoyl-phosphate synthase small subunit: AY601_3543.
* D-Allose 6-phosphate <=> D-Allulose 6-phosphate (R09030, EC 5.3.1.6). Catalysed by ribose 5-phosphate isomerase B: AY601_4613.
* L-Selenocysteine <=> L-Alanine + Hydrogen selenide. L-Selenocysteine + Reduced acceptor <=> Hydrogen selenide + L-Alanine + Acceptor (R03599, EC 4.4.1.16). Catalysed by cysteine desulfurase / selenocysteine lyase: AY601_0760, AY601_2316.
* Glutaminyl-tRNA <=> L-Glutamine. ATP + L-Glutamine + tRNA(Gln) <=> AMP + Diphosphate + Glutaminyl-tRNA (R03652, EC 6.1.1.18). Catalysed by glutaminyl-tRNA synthetase: AY601_4272.
* Phylloquinone <=> Phylloquinol. Phylloquinone + NADH + H+ <=> Phylloquinol + NAD+ (R03816, EC 1.6.5.2). Catalysed by NAD(P)H dehydrogenase (quinone): AY601_1347, AY601_1670; NAD(P)H dehydrogenase (quinone): AY601_1472, AY601_1869, AY601_4150.
* Glutaminyl-tRNA <=> L-Glutamyl-tRNA(Gln). Glutaminyl-tRNA + L-Glutamate + Orthophosphate + ADP <=> L-Glutamyl-tRNA(Gln) + L-Glutamine + ATP + H2O (R03905, EC 6.3.5.7). Catalysed by aspartyl-tRNA(Asn)/glutamyl-tRNA(Gln) amidotransferase subunit A: AY601_1809; aspartyl-tRNA(Asn)/glutamyl-tRNA(Gln) amidotransferase subunit C: AY601_0642.
* 3'-CMP <=> Cytidine. 3'-CMP + H2O <=> Cytidine + Orthophosphate (R02370, EC 3.1.3.6). Catalysed by 5'/3'-nucleotidase: AY601_4882.
* Globoside <=> alpha-D-Galactosyl-(1->4)-beta-D-galactosyl-(1->4)-beta-D-glucosyl-(1<->1)-ceramide. alpha-D-Galactosyl-(1->4)-beta-D-galactosyl-(1->4)-beta-D-glucosyl-(1<->1)-ceramide + N-Acetyl-D-galactosamine <=> Globoside + H2O (R04184, EC 3.2.1.52). Catalysed by hexosaminidase: AY601_1662, AY601_2519, AY601_4196, AY601_4777.
* N-Acetyl-D-galactosaminyl-(N-acetylneuraminyl)-D-galactosyl-D-glucosylceramide <=> GM3. N-Acetyl-D-galactosaminyl-(N-acetylneuraminyl)-D-galactosyl-D-glucosylceramide + H2O <=> GM3 + N-Acetyl-D-galactosamine (R04586, EC 3.2.1.52). Catalysed by hexosaminidase: AY601_1662, AY601_2519, AY601_4196, AY601_4777.
* 5-Hydroxyindoleacetaldehyde <=> 5-Hydroxyindoleacetate. 5-Hydroxyindoleacetaldehyde + NAD+ + H2O <=> 5-Hydroxyindoleacetate + H+ + NADH (R04903, EC 1.2.1.3). Catalysed by aldehyde dehydrogenase (NAD+): AY601_1661.
* Se-Methyl-L-selenocysteine <=> Methaneselenol. Se-Methyl-L-selenocysteine + H2O <=> Pyruvate + Ammonia + Methaneselenol (R09366, EC 4.4.1.1). Catalysed by cystathionine gamma-lyase: AY601_0383.
* L-Selenocysteine <=> L-Selenocystathionine. O-Phosphorylhomoserine + L-Selenocysteine <=> L-Selenocystathionine + Orthophosphate (R04944, EC 2.5.1.48). Catalysed by cystathionine gamma-synthase: AY601_1710.
* Selenohomocysteine <=> L-Selenomethionine. Selenohomocysteine + 5-Methyltetrahydropteroyltri-L-glutamate <=> L-Selenomethionine + Tetrahydropteroyltri-L-glutamate (R09365, EC 2.1.1.13, 2.1.1.14). Catalysed by 5-methyltetrahydrofolate--homocysteine methyltransferase: AY601_4638; 5-methyltetrahydropteroyltriglutamate--homocysteine methyltransferase: AY601_1889.
* L-Selenomethionine <=> Methaneselenol. L-Selenomethionine + H2O <=> Methaneselenol + Ammonia + 2-Oxobutanoate (R04770, EC 4.4.1.1). Catalysed by cystathionine gamma-lyase: AY601_0383.
* L-Selenomethionine <=> Selenomethionyl-tRNA(Met). ATP + L-Selenomethionine + tRNA(Met) <=> AMP + Diphosphate + Selenomethionyl-tRNA(Met) (R04773, EC 6.1.1.10). Catalysed by methionyl-tRNA synthetase: AY601_4126.
* L-Selenocysteine <=> L-Selenocystathionine. O-Succinyl-L-homoserine + L-Selenocysteine <=> L-Selenocystathionine + Succinate (R04946, EC 2.5.1.48). Catalysed by cystathionine gamma-synthase: AY601_1710.
* GA2 <=> Lactosylceramide. GA2 + H2O <=> Lactosylceramide + N-Acetyl-D-galactosamine (R03492, EC 3.2.1.52). Catalysed by hexosaminidase: AY601_1662, AY601_2519, AY601_4196, AY601_4777.
* Guanosine 3'-phosphate <=> Guanosine. Guanosine 3'-phosphate + H2O <=> Guanosine + Orthophosphate (R02148, EC 3.1.3.6). Catalysed by 5'/3'-nucleotidase: AY601_4882.
* trans-3-Chloroacrylic acid <=> trans-3-Chloroallyl aldehyde. trans-3-Chloroallyl aldehyde + H2O <=> trans-3-Chloroacrylic acid + 2 H+ (R05237, EC 1.2.1.3). Catalysed by aldehyde dehydrogenase (NAD+): AY601_1661.
* trans-3-Chloroallyl aldehyde <=> trans-3-Chloro-2-propene-1-ol. trans-3-Chloro-2-propene-1-ol + NAD+ <=> trans-3-Chloroallyl aldehyde + NADH + H+ (R05233, EC 1.1.1.1). Catalysed by S-(hydroxymethyl)glutathione dehydrogenase / alcohol dehydrogenase: AY601_1613.
* cis-3-Chloroacrylic acid <=> cis-3-Chloroallyl aldehyde. cis-3-Chloroallyl aldehyde + H2O <=> cis-3-Chloroacrylic acid + 2 H+ (R05238, EC 1.2.1.3). Catalysed by aldehyde dehydrogenase (NAD+): AY601_1661.
* cis-3-Chloroallyl aldehyde <=> cis-3-Chloro-2-propene-1-ol. cis-3-Chloro-2-propene-1-ol + NAD+ <=> cis-3-Chloroallyl aldehyde + NADH + H+ (R05234, EC 1.1.1.1). Catalysed by S-(hydroxymethyl)glutathione dehydrogenase / alcohol dehydrogenase: AY601_1613.
* Chloroacetic acid <=> Chloroacetaldehyde. Chloroacetaldehyde + NAD+ + H2O <=> Chloroacetic acid + NADH + H+ (R05286, EC 1.2.1.3). Catalysed by aldehyde dehydrogenase (NAD+): AY601_1661.
* cis-2-Chloro-4-carboxymethylenebut-2-en-1,4-olide <=> 2-Chloromaleylacetate. cis-2-Chloro-4-carboxymethylenebut-2-en-1,4-olide + H2O <=> 2-Chloromaleylacetate (R05511, EC 3.1.1.45). Catalysed by carboxymethylenebutenolidase: AY601_1166.
* L-Allothreonine <=> Glycine. L-Allothreonine <=> Glycine + Acetaldehyde (R06171, EC 4.1.2.48). Catalysed by threonine aldolase: AY601_0057.
* 4-Fluoromuconolactone <=> 2-Maleylacetate. 4-Fluoromuconolactone + H2O <=> 2-Maleylacetate + Hydrofluoric acid (R08121, EC 3.1.1.45). Catalysed by carboxymethylenebutenolidase: AY601_1166.
* Linamarin <=> Acetone cyanohydrin. Linamarin + H2O <=> Acetone cyanohydrin + beta-D-Glucose (R10040, EC 3.2.1.21). Catalysed by beta-glucosidase: AY601_1884, AY601_1902, AY601_1938, AY601_4795; beta-glucosidase: AY601_3574.
* 2-Aminoethylphosphonate <=> (2-Amino-1-hydroxyethyl)phosphonate. 2-Aminoethylphosphonate + 2-Oxoglutarate + Oxygen <=> (2-Amino-1-hydroxyethyl)phosphonate + Succinate + CO2 (R10724, EC 1.14.11.46). Catalysed by 2-aminoethylphosphonate dioxygenase: AY601_0443.
* (2-Amino-1-hydroxyethyl)phosphonate <=> Glycine. (2-Amino-1-hydroxyethyl)phosphonate + Oxygen <=> Glycine + Orthophosphate (R10722, EC 1.13.11.78). Catalysed by 2-amino-1-hydroxyethylphosphonate dioxygenase (glycine-forming): AY601_2093.
* L-Allothreonine <=> L-2-Amino-3-oxobutanoic acid. L-Allothreonine + NADP+ <=> L-2-Amino-3-oxobutanoic acid + NADPH + H+ (R10851, EC 1.1.1.381). Catalysed by 3-hydroxy acid dehydrogenase / malonic semialdehyde reductase: AY601_3376.
* (S)-2-Aminobutanoate <=> 2-Oxobutanoate. (S)-2-Aminobutanoate + 2-Oxoglutarate <=> 2-Oxobutanoate + L-Glutamate (R10991, EC 2.6.1.42). Catalysed by branched-chain amino acid aminotransferase: AY601_3267, AY601_3872, AY601_5014.
* H. pylori KDO2-lipid IVA <=> Stearoyl-KDO2-lipid IVA. Octadecanoyl-[acyl-carrier protein] + H. pylori KDO2-lipid IVA <=> Stearoyl-KDO2-lipid IVA + Acyl-carrier protein (R12193, EC 2.3.1.-). Catalysed by Kdo2-lipid IVA lauroyltransferase/acyltransferase: AY601_1411, AY601_2686.
* Acyl-[acyl-carrier protein] <=> Acyl phosphate. Acyl-[acyl-carrier protein] + Orthophosphate <=> Acyl phosphate + Acyl-carrier protein (R12240, EC 2.3.1.274). Catalysed by phosphate acyltransferase: AY601_4618.
* Daidzin <=> Daidzein. Daidzin + H2O <=> Daidzein + beta-D-Glucose (R13051, EC 3.2.1.21). Catalysed by beta-glucosidase: AY601_1884, AY601_1902, AY601_1938, AY601_4795; beta-glucosidase: AY601_3574.
* beta-L-Fucopyranose <=> L-Fucono-1,5-lactone. beta-L-Fucopyranose + NADP+ <=> L-Fucono-1,5-lactone + NADPH + H+ (R13105, EC 1.1.1.435). Catalysed by L-fucose dehydrogenase: AY601_0774.
* 2-Aminoethylphosphonate <=> Phosphonoacetaldehyde. 2-Aminoethylphosphonate + Oxygen + H2O <=> Phosphonoacetaldehyde + Ammonia + Hydrogen peroxide (R13389, EC 1.5.3.27). Catalysed by 2-(methylaminoethyl)phosphonate oxidase: AY601_4737.
* Acyl-[acyl-carrier protein] + Malonyl-[acyl-carrier protein] <=> 3-Oxoacyl-[acyl-carrier protein] + CO2 + Acyl-carrier protein (R02768, EC 2.3.1.179). Catalysed by 3-oxoacyl-[acyl-carrier-protein] synthase II: AY601_2494, AY601_4324, AY601_4960.

## Other genes on the map
* AY601_4963: Fatty acid desaturase [K00507; EC 1.14.19.1]
* AY601_3792: hypothetical protein [K02110]
* AY601_3789: ATP F0F1 synthase subunit alpha [K02111; EC 7.1.2.2, 7.2.2.1]
* AY601_5018: ATP synthase beta subunit [K02112; EC 7.1.2.2, 7.2.2.1]
* AY601_3790: ATPase [K02113]
* AY601_3788: ATP synthase gamma chain [K02115]
* AY601_3834: Heme transporter CcmD [K02275; EC 7.1.1.9]
* AY601_3829: Cytochrome oxidase subunit III [K02276; EC 7.1.1.9]
* AY601_3828: Caa(3)-type oxidase [K02277; EC 7.1.1.9]
* AY601_2522: glucosamine-6-phosphate deaminase [K02564; EC 3.5.99.6]
* AY601_4387: Glucosamine-6-phosphate deaminase [K02564; EC 3.5.99.6]
* AY601_0025: Cell division protein [K03587; EC 3.4.16.4]
* AY601_3500: peptidoglycan transglycosylase [K03814; EC 2.4.99.28]
* AY601_1364: FAD-dependent pyridine nucleotide-disulfide oxidoreductase [K03885; EC 1.6.5.9]
* AY601_2624: FAD-dependent pyridine nucleotide-disulfide oxidoreductase [K03885; EC 1.6.5.9]
* AY601_3153: NADH dehydrogenase [K03885; EC 1.6.5.9]
* AY601_2331: Transglycosylase [K05366; EC 2.4.99.28, 3.4.16.4]
* AY601_3797: Peptidase [K05366; EC 2.4.99.28, 3.4.16.4]
* AY601_1319: Penicillin-binding protein 1C [K05367; EC 2.4.99.28]
* AY601_3460: Penicillin-binding protein 2 [K05515; EC 3.4.16.4]
* AY601_4223: Peptidase S13 [K07259; EC 3.4.16.4, 3.4.21.-]
* AY601_4778: D-alanyl-D-alanine carboxypeptidase [K07259; EC 3.4.16.4, 3.4.21.-]
* AY601_4785: Cytochrome C552 [K08738]
* AY601_3172: Bifunctional cbb3-type cytochrome c oxidase subunit I/II [K15862; EC 7.1.1.9]
* AY601_3709: hypothetical protein [K21469; EC 3.4.16.4]
* AY601_0808: UDP-glucose 4-epimerase [K28561; EC 1.-.-.-]
* AY601_0770: hypothetical protein [K29028; EC 5.1.3.29]

## Modules complete in this genome
* Valine/isoleucine biosynthesis, pyruvate => valine / 2-oxobutanoate => isoleucine (M00019)
* Tryptophan biosynthesis, chorismate => tryptophan (M00023)
* Riboflavin biosynthesis, plants and bacteria, GTP => riboflavin/FMN/FAD (M00125)
* Tetrahydrofolate biosynthesis, GTP => THF (M00126)
* C10-C20 isoprenoid biosynthesis, bacteria (M00364)
* Histidine biosynthesis, PRPP => histidine (M00026)
* Methionine degradation (M00035)
* Adenine ribonucleotide biosynthesis, IMP => ADP,ATP (M00049)
* Guanine ribonucleotide biosynthesis, IMP => GDP,GTP (M00050)
* Pyrimidine ribonucleotide biosynthesis, UMP => UDP/UTP,CDP/CTP (M00052)
* Deoxyribonucleotide biosynthesis, ADP/GDP/CDP/UDP => dATP/dGTP/dCTP/dUTP (M00053)
* beta-Oxidation, acyl-CoA synthesis (M00086)
* CMP-KDO biosynthesis, ribulose-5P => CMP-KDO (M00063)
* ADP-LDmanHep biosynthesis, sedoheptulose-7P => ADP-LDmanHep (M00064)
* Cysteine biosynthesis, homocysteine + serine => cysteine (M00338)
* Formaldehyde assimilation, ribulose monophosphate pathway (M00345)
* Histidine degradation, histidine => N-formiminoglutamate => glutamate (M00045)
* NADH:quinone oxidoreductase, prokaryotes (M00144)
* Citrate cycle, first carbon oxidation, oxaloacetate => 2-oxoglutarate (M00010)
* Citrate cycle, second carbon oxidation, 2-oxoglutarate => oxaloacetate (M00011)
* Glycolysis, core module involving three-carbon compounds (M00002)
* Gluconeogenesis, oxaloacetate => fructose-6P (M00003)
* Pentose phosphate pathway (Pentose phosphate cycle) (M00004)
* PRPP biosynthesis, ribose-5P => PRPP (M00005)
* Pentose phosphate pathway, oxidative phase, glucose-6P => ribulose-5P (M00006)
* Glycolysis (Embden-Meyerhof pathway), glucose => pyruvate (M00001)
* NAD biosynthesis, aspartate => quinolinate => NAD (M00115)
* Pantothenate biosynthesis, valine/L-aspartate => pantothenate (M00119)
* Pentose phosphate pathway, non-oxidative phase, fructose-6P => ribose-5P (M00007)
* Citrate cycle (TCA cycle, Krebs cycle) (M00009)
* Proline biosynthesis, glutamate => proline (M00015)
* Threonine biosynthesis, aspartate => homoserine => threonine (M00018)
* Coenzyme A biosynthesis, pantothenate => CoA (M00120)
* Heme biosynthesis, plants and bacteria, glutamate => heme (M00121)
* Cobalamin biosynthesis, cobyrinate a,c-diamide => cobalamin (M00122)
* Biotin biosynthesis, pimeloyl-ACP/CoA => biotin (M00123)
* C5 isoprenoid biosynthesis, non-mevalonate pathway (M00096)
* Lycopene biosynthesis, geranylgeranyl-PP => lycopene (M00097)
* Cytochrome c oxidase, prokaryotes (M00155)
* Glycine cleavage system (M00621)
* Isoleucine biosynthesis, threonine => 2-oxobutanoate => isoleucine (M00570)
* Pentose phosphate pathway, archaea, fructose-6P => ribose-5P (M00580)
* Leucine biosynthesis, 2-oxoisovalerate => 2-oxoisocaproate (M00432)
* Fatty acid biosynthesis, elongation (M00083)
* CAM (Crassulacean acid metabolism), dark (M00168)
* Pyruvate oxidation, pyruvate => acetyl-CoA (M00307)
* Phosphatidylethanolamine (PE) biosynthesis, PA => PS => PE (M00093)
* Arginine biosynthesis, ornithine => arginine (M00844)
* dTDP-L-Rha biosynthesis, Glc-1P => dTDP-L-Rha (M00793)
* Glycogen biosynthesis, glucose-1P => glycogen/starch (M00854)
* Lipoic acid biosynthesis, plants and bacteria, octanoyl-ACP => dihydrolipoyl-E2/H (M00881)
* UDP-L-FucNAc biosynthesis, UDP-GlcNAc => UDP-L-FucNAc (M00923)
* Proline degradation, proline => glutamate (M00970)
* Menaquinone biosynthesis, futalosine pathway (M00930)
* GDP-L-Fuc biosynthesis, GDP-Man => GDP-L-Fuc (M01016)
* UDP-GalNAcA biosynthesis, UDP-GlcNAc => UDP-GalNAcA (M01036)
* GDP-Man biosynthesis, Fru-6P => GDP-Man (M01000)

## Related pathways
* Glycolysis / Gluconeogenesis; Citrate cycle (TCA cycle); Pentose phosphate pathway; Pentose and glucuronate interconversions; Fructose and mannose metabolism; Galactose metabolism; Ascorbate and aldarate metabolism; Fatty acid biosynthesis; Fatty acid degradation; Ubiquinone and other terpenoid-quinone biosynthesis; Oxidative phosphorylation; Arginine biosynthesis; Purine metabolism; Pyrimidine metabolism; Alanine, aspartate and glutamate metabolism; Glycine, serine and threonine metabolism; Monobactam biosynthesis; Cysteine and methionine metabolism; Valine, leucine and isoleucine degradation; Valine, leucine and isoleucine biosynthesis; Lysine biosynthesis; Lysine degradation; Penicillin and cephalosporin biosynthesis; Arginine and proline metabolism; Carbapenem biosynthesis; Histidine metabolism; Tyrosine metabolism; Phenylalanine metabolism; Chlorocyclohexane and chlorobenzene degradation; Benzoate degradation; Fluorobenzoate degradation; Tryptophan metabolism; Phenylalanine, tyrosine and tryptophan biosynthesis; Novobiocin biosynthesis; beta-Alanine metabolism; Taurine and hypotaurine metabolism; Phosphonate and phosphinate metabolism; Selenocompound metabolism; Cyanoamino acid metabolism; D-Amino acid metabolism; Glutathione metabolism; Starch and sucrose metabolism; Other glycan degradation; Amino sugar and nucleotide sugar metabolism; Streptomycin biosynthesis; Polyketide sugar unit biosynthesis; Acarbose and validamycin biosynthesis; Lipopolysaccharide biosynthesis; O-Antigen nucleotide sugar biosynthesis; O-Antigen repeat unit biosynthesis; Exopolysaccharide biosynthesis; Peptidoglycan biosynthesis; Teichoic acid biosynthesis; Glycerolipid metabolism; Inositol phosphate metabolism; Glycerophospholipid metabolism; alpha-Linolenic acid metabolism; Sphingolipid metabolism; Pyruvate metabolism; Toluene degradation; Chloroalkane and chloroalkene degradation; Naphthalene degradation; Aminobenzoate degradation; Glyoxylate and dicarboxylate metabolism; Nitrotoluene degradation; Propanoate metabolism; Styrene degradation; Butanoate metabolism; C5-Branched dibasic acid metabolism; One carbon pool by folate; Methane metabolism; Carbon fixation by Calvin cycle; Other carbon fixation pathways; Thiamine metabolism; Riboflavin metabolism; Vitamin B6 metabolism; Nicotinate and nicotinamide metabolism; Pantothenate and CoA biosynthesis; Biotin metabolism; Lipoic acid metabolism; Folate biosynthesis; Porphyrin metabolism; Terpenoid backbone biosynthesis; Carotenoid biosynthesis; Pinene, camphor and geraniol degradation; Nitrogen metabolism; Sulfur metabolism; Degradation of flavonoids; Biosynthesis of various antibiotics; Biosynthesis of various plant secondary metabolites; Biosynthesis of unsaturated fatty acids
